One subsystem of SRR9206279.asm1 (Gibbons-Lab/2021_microbiome_course_data), a genome-scale metabolic model of an organism or community that the file does not name: 4 reactions and 2 genes.
The model file names no subsystems; reactions are grouped by the subsystem or pathway that their identifiers have in BiGG, VMH, KEGG or MetaCyc, so a group may be only a fragment of its pathway.

- Cadmium [cytosol] + H+ [periplasm] -> Cadmium [extracellular space] + H+ [cytosol]. Cadmium  Cd2  transport out via proton antiport  cytosolexternal, encoded by k141_14_479 and k141_27_49.
- Cadmium [periplasm] + H+ [periplasm] -> Cadmium [extracellular space] + H+ [cytosol]. Cadmium  Cd2  transport out via proton antiport  periplasmexternal, encoded by k141_14_479 and k141_27_49.
- H+ [periplasm] + Zinc [cytosol] -> H+ [cytosol] + Zinc [extracellular space]. Zinc  Zn2  transport out via proton antiport  cytosolexternal, encoded by k141_14_479 and k141_27_49.
- H+ [periplasm] + Zinc [periplasm] -> H+ [cytosol] + Zinc [extracellular space]. Zinc  Zn2  transport out via proton antiport  periplasmexternal, encoded by k141_14_479 and k141_27_49.

Genes: k141_14_479, k141_27_49

Subsystem: Heavy Metal Tolerance